Pyruvate metabolism in Klebsiella michiganensis 1 (metagenomic species pangenome msp_0633)
Subsystem of Gut microbiome atlas model msp_0633, a genome-scale metabolic model of Klebsiella michiganensis 1 (metagenomic species pangenome msp_0633). It holds 10 reactions.
The model file names no subsystems; reactions are grouped by the subsystem or pathway that their identifiers have in BiGG, VMH, KEGG or MetaCyc, so a group may be only a fragment of its pathway.

reaction | equation | compartment | EC | gene rule | PMID
rxn00151: ATP:pyruvate,orthophosphate phosphotransferase | PPi + AMP + Phosphoenolpyruvate → ATP + Phosphate + Pyruvate + H+ | cytosol | 2.7.9.1 | - | -
rxn00157: Acetyl-CoA:formate C-acetyltransferase | CoA + Pyruvate → Acetyl-CoA + Formate | cytosol | 2.3.1.54 | - | -
rxn00159: (S)-Malate:NADP+ oxidoreductase(oxaloacetate-decarboxylating) | NAD + L-Malate ⇌ NADH + CO2 + Pyruvate | cytosol | 1.1.1.38, 1.1.1.39, 1.1.1.40, 4.1.1.3 | - | -
rxn00161: (S)-Malate:NADP+ oxidoreductase(oxaloacetate-decarboxylating) | NADP + L-Malate ⇌ NADPH + CO2 + Pyruvate | cytosol | 1.1.1.38, 1.1.1.39, 1.1.1.40, 4.1.1.3 | - | -
rxn00500: (R)-Lactate:NAD+ oxidoreductase | NADH + Pyruvate + H+ → NAD + D-Lactate | cytosol | 1.1.1.28 | - | -
rxn00162: Oxaloacetate carboxy-lyase | Oxaloacetate + H+ → CO2 + Pyruvate | cytosol | 4.1.1.3 | - | -
rxn01053: (S)-lactaldehyde:NAD+ oxidoreductase | H2O + NAD + L-Lactaldehyde → NADH + 2 H+ + L-Lactate | cytosol | 1.2.1.21, 1.2.1.22 | - | -
rxn01667: NTP:pyruvate O2-phosphotransferase | Phosphoenolpyruvate + NDP → Pyruvate + NTP | cytosol | 2.7.1.40 | - | -
rxn01834: (R)-S-Lactoylglutathione methylglyoxal-lyase (isomerizing) | (R)-S-Lactoylglutathione → GSH + 2-Oxopropanal | cytosol | 4.4.1.5 | - | -
rxn00149: Pyruvaldehyde:NAD+ oxidoreductase | H2O + NAD + 2-Oxopropanal → NADH + Pyruvate + 2 H+ | cytosol | 1.2.1.22, 1.2.1.23 | - | -